A KEGG organism pathway
Organism: Chlamydia trachomatis E/SotonE4 (Prokaryotes > Bacteria > Chlamydiota > Chlamydia)
Projected from a reference pathway through KEGG orthologs, so not all of it need apply to this organism.

[Reactions]
  Thiamin diphosphate => Thiamin triphosphate. Thiamin diphosphate + ADP <=> Thiamin triphosphate + AMP (R11319, EC 2.7.4.3). Catalysed by adenylate kinase: SOTONE4_00130.
  D-Glyceraldehyde 3-phosphate + Pyruvate => 1-Deoxy-D-xylulose 5-phosphate. Pyruvate + D-Glyceraldehyde 3-phosphate <=> 1-Deoxy-D-xylulose 5-phosphate + CO2 (R05636, EC 2.2.1.7). Catalysed by 1-deoxy-D-xylulose-5-phosphate synthase: SOTONE4_00346.
  [Enzyme]-cysteine + L-Cysteine => [Enzyme]-S-sulfanylcysteine. [Enzyme]-cysteine + L-Cysteine <=> [Enzyme]-S-sulfanylcysteine + L-Alanine (R07460, EC 2.8.1.7). Catalysed by cysteine desulfurase: SOTONE4_00765, SOTONE4_00266.

Name of this pathway: Thiamine metabolism - Chlamydia trachomatis E/SotonE4
KEGG pathway ctre00730
Class: Metabolism > Metabolism of cofactors and vitamins
